Ether lipid metabolism in Comamonas testosteroni (strain CNB-2)
Subsystem of Path2Models BMID000000141217, a genome-scale metabolic model of Comamonas testosteroni (strain CNB-2). It holds 6 reactions and 2 genes.
The model assigns no subsystems; reactions are grouped by the KEGG pathway of their KEGG reaction, so a group may be only a fragment of its pathway. Arrows are two-way because the pipeline did not curate directions.

reaction | equation | compartment | EC | gene rule | PMID
Plasmanylcholine 2-acylhydrolase | 1-alkyl-sn-glycero-3-phosphocholine + fatty acid anion <-> 2-acyl-1-alkyl-sn-glycero-3-phosphocholine + H2O | intracellular | 3.1.1.4 | CtCNB1_0398 | -
Acyl-CoA:1-alkyl-sn-glycero-3-phosphocholine O-acyltransferase | 1-alkyl-sn-glycero-3-phosphocholine + acyl-CoA <-> CoA + 2-acyl-1-alkyl-sn-glycero-3-phosphocholine | intracellular | 2.3.1.23, 2.3.1.63 | CtCNB1_0398 | -
Plasmenylethanolamine 2-acylhydrolase | 1-(alk-1-enyl)-sn-glycero-3-phosphoethanolamine + fatty acid anion <-> 1-(alk-1-enyl)-2-acyl-sn-glycero-3-phosphoethanolamine + H2O | intracellular | 3.1.1.4 | CtCNB1_0398 | -
Plasmenylethanolamine ethanolamine phosphohydrolase | H(+) + phosphoethanolamine + 1-O-(alk-1-enyl)-2-O-acylglycerol <-> 1-(alk-1-enyl)-2-acyl-sn-glycero-3-phosphoethanolamine + H2O | intracellular | 3.1.4.3 | CtCNB1_4380 | -
Acyl-CoA:1-alkenylglycerophosphoethanolamine O-acyltransferase | CoA + 1-(alk-1-enyl)-2-acyl-sn-glycero-3-phosphoethanolamine <-> acyl-CoA + 1-(alk-1-enyl)-sn-glycero-3-phosphoethanolamine | intracellular | 2.3.1.121 | CtCNB1_0398 | -
R07384 | H(+) + 1-(alk-1-enyl)-2-acyl-sn-glycero-3-phosphoethanolamine + CMP <-> 1-O-(alk-1-enyl)-2-O-acylglycerol + CDP-ethanolamine(1-) | intracellular | 2.7.8.1 | CtCNB1_4380 | -